A KEGG organism pathway
Organism: Chryseobacterium sp. IHB B 17019 (Prokaryotes > Bacteria > Bacteroidota > Chryseobacterium)
Genes are placed on KEGG's reference pathway by orthology. The organism may not use every step.

Reaction sequence 1
(1) UMP <=> UDP. ATP + UMP <=> ADP + UDP (R00158, EC 2.7.4.22). Catalysed by uridylate kinase: pyrH (ATE47_06870).
(2) UDP <=> UTP. ATP + UDP <=> ADP + UTP (R00156, EC 2.7.4.6). Catalysed by nucleoside-diphosphate kinase: ATE47_06235.
(3) UTP => CTP. ATP + UTP + Ammonia <=> ADP + Orthophosphate + CTP (R00571, EC 6.3.4.2). Catalysed by CTP synthase: ATE47_12805. Alternatively: ATP + UTP + L-Glutamine + H2O <=> ADP + Orthophosphate + CTP + L-Glutamate (R00573, EC 6.3.4.2). Catalysed by CTP synthase: ATE47_12805.
(4) CTP <=> CDP. ATP + CDP <=> ADP + CTP (R00570, EC 2.7.4.6). Catalysed by nucleoside-diphosphate kinase: ATE47_06235.

Reaction sequence 2
(1) ADP => dADP. dADP + Thioredoxin disulfide + H2O <=> Thioredoxin + ADP (R02017, EC 1.17.4.1). Catalysed by ribonucleoside-diphosphate reductase alpha chain: ATE47_11475; ribonucleoside-diphosphate reductase beta chain: ATE47_11465.
(2) dADP => dATP. ATP + dADP <=> ADP + dATP (R01137, EC 2.7.4.6). Catalysed by nucleoside-diphosphate kinase: ATE47_06235.
(3) New starting compound: GDP => dGDP. dGDP + Thioredoxin disulfide + H2O <=> GDP + Thioredoxin (R02019, EC 1.17.4.1). Catalysed by ribonucleoside-diphosphate reductase alpha chain: ATE47_11475; ribonucleoside-diphosphate reductase beta chain: ATE47_11465.
(4) dGDP => dGTP. ATP + dGDP <=> ADP + dGTP (R01857, EC 2.7.4.6). Catalysed by nucleoside-diphosphate kinase: ATE47_06235.
(5) New starting compound: CDP => dCDP. dCDP + Thioredoxin disulfide + H2O <=> Thioredoxin + CDP (R02024, EC 1.17.4.1). Catalysed by ribonucleoside-diphosphate reductase alpha chain: ATE47_11475; ribonucleoside-diphosphate reductase beta chain: ATE47_11465.
(6) dCDP <=> dCTP. ATP + dCDP <=> ADP + dCTP (R02326, EC 2.7.4.6). Catalysed by nucleoside-diphosphate kinase: ATE47_06235.
(7) New starting compound: UDP => dUDP. dUDP + Thioredoxin disulfide + H2O <=> Thioredoxin + UDP (R02018, EC 1.17.4.1). Catalysed by ribonucleoside-diphosphate reductase alpha chain: ATE47_11475; ribonucleoside-diphosphate reductase beta chain: ATE47_11465.
(8) dUDP <=> dUTP. ATP + dUDP <=> ADP + dUTP (R02331, EC 2.7.4.6). Catalysed by nucleoside-diphosphate kinase: ATE47_06235.

Reaction sequence 3 (genes listed for only part of it)
(1) UDP => dUDP. Reaction R02018 (ATE47_11475, ATE47_11465), as in step 7 of reaction sequence 2.
(2) dUDP <=> dUTP. Reaction R02331 (ATE47_06235), as in step 8 of reaction sequence 2.
(3) dUTP => dUMP. Reaction R02100. No gene is listed for this step.
(4) dUMP => dTMP. dUMP + 5,10-Methylenetetrahydrofolate <=> Dihydrofolate + dTMP (R02101, EC 2.1.1.45). Catalysed by thymidylate synthase: ATE47_10605.
(5) dTMP => dTDP. Reaction R02094. No gene is listed for this step.
(6) dTDP <=> dTTP. ATP + dTDP <=> ADP + dTTP (R02093, EC 2.7.4.6). Catalysed by nucleoside-diphosphate kinase: ATE47_06235.

Further reactions
L-Glutamine => Carbamoyl phosphate. 2 ATP + L-Glutamine + HCO3- + H2O <=> 2 ADP + Orthophosphate + L-Glutamate + Carbamoyl phosphate (R00575, EC 6.3.5.5). Catalysed by carbamoyl-phosphate synthase large subunit: ATE47_05410; carbamoyl-phosphate synthase small subunit: ATE47_05400.
Carbamoyl phosphate => N-Carbamoyl-L-aspartate. Carbamoyl phosphate + L-Aspartate <=> Orthophosphate + N-Carbamoyl-L-aspartate (R01397, EC 2.1.3.2). Catalysed by aspartate carbamoyltransferase catalytic subunit: ATE47_05395.
N-Carbamoyl-L-aspartate <=> (S)-Dihydroorotate. (S)-Dihydroorotate + H2O <=> N-Carbamoyl-L-aspartate (R01993, EC 3.5.2.3). Catalysed by dihydroorotase: ATE47_14505.
(S)-Dihydroorotate <=> Orotate. (S)-Dihydroorotate + Quinone <=> Orotate + Hydroquinone (R01868, EC 1.3.5.2). Catalysed by dihydroorotate dehydrogenase: ATE47_16040.
Orotate + 5-Phospho-alpha-D-ribose 1-diphosphate <=> Orotidine 5'-phosphate. Orotidine 5'-phosphate + Diphosphate <=> Orotate + 5-Phospho-alpha-D-ribose 1-diphosphate (R01870, EC 2.4.2.10). Catalysed by uridine monophosphate synthetase: ATE47_12530.
Orotidine 5'-phosphate => UMP. Orotidine 5'-phosphate <=> UMP + CO2 (R00965, EC 4.1.1.23). Catalysed by uridine monophosphate synthetase: ATE47_12530.
Uracil => UMP. UMP + Diphosphate <=> Uracil + 5-Phospho-alpha-D-ribose 1-diphosphate (R00966, EC 2.4.2.9). Catalysed by uracil phosphoribosyltransferase: ATE47_11845.
UMP => Uridine. UMP + H2O <=> Uridine + Orthophosphate (R00963, EC 3.1.3.5). Catalysed by 5'-nucleotidase: ATE47_00815; 5'/3'-nucleotidase: ATE47_16970.
Uridine => UMP. ATP + Uridine <=> ADP + UMP (R00964, EC 2.7.1.48). Catalysed by uridine kinase: ATE47_08060.
Uridine => UMP. UTP + Uridine <=> UDP + UMP (R00967). Catalysed by uridine kinase: ATE47_08060.
Uridine => UMP. GTP + Uridine <=> GDP + UMP (R00968, EC 2.7.1.48). Catalysed by uridine kinase: ATE47_08060.
Uridine => UMP. ITP + Uridine <=> IDP + UMP (R00970). Catalysed by uridine kinase: ATE47_08060.
Uridine <=> Uracil. Uridine + Orthophosphate <=> Uracil + alpha-D-Ribose 1-phosphate (R01876, EC 2.4.2.3). Catalysed by uridine phosphorylase: ATE47_06480.
Uridine => UMP. dGTP + Uridine <=> dGDP + UMP (R01880). Catalysed by uridine kinase: ATE47_08060.
Uridine => UMP. dTTP + Uridine <=> dTDP + UMP (R02097). Catalysed by uridine kinase: ATE47_08060.
Uridine => UMP. dCTP + Uridine <=> dCDP + UMP (R02327). Catalysed by uridine kinase: ATE47_08060.
Uridine => UMP. dUTP + Uridine <=> dUDP + UMP (R02332). Catalysed by uridine kinase: ATE47_08060.
dUMP => Deoxyuridine. dUMP + H2O <=> Deoxyuridine + Orthophosphate (R02102, EC 3.1.3.5). Catalysed by 5'-nucleotidase: ATE47_00815; 5'/3'-nucleotidase: ATE47_16970.
Deoxyuridine => dUMP. ATP + Deoxyuridine <=> ADP + dUMP (R02099, EC 2.7.1.21). Catalysed by thymidine kinase: ATE47_17025.
Deoxyuridine <=> Uracil. Deoxyuridine + Orthophosphate <=> Uracil + 2-Deoxy-D-ribose 1-phosphate (R02484, EC 2.4.2.3). Catalysed by uridine phosphorylase: ATE47_06480.
dTMP => Thymidine. dTMP + H2O <=> Thymidine + Orthophosphate (R01569, EC 3.1.3.5). Catalysed by 5'-nucleotidase: ATE47_00815; 5'/3'-nucleotidase: ATE47_16970.
Thymidine => dTMP. ATP + Thymidine <=> ADP + dTMP (R01567, EC 2.7.1.21). Catalysed by thymidine kinase: ATE47_17025.
dTTP => dTMP. dTTP + H2O <=> dTMP + Diphosphate (R11323, EC 3.6.1.-). Catalysed by nucleoside triphosphate pyrophosphatase: ATE47_17100.
UTP => UMP. UTP + H2O <=> UMP + Diphosphate (R00662, EC 3.6.1.-). Catalysed by nucleoside triphosphate pyrophosphatase: ATE47_17100.
CTP => CMP. CTP + H2O <=> CMP + Diphosphate (R00515, EC 3.6.1.-). Catalysed by nucleoside triphosphate pyrophosphatase: ATE47_17100.
Cytidine => CMP. ATP + Cytidine <=> ADP + CMP (R00513, EC 2.7.1.48). Catalysed by uridine kinase: ATE47_08060.
CMP => Cytidine. CMP + H2O <=> Cytidine + Orthophosphate (R00511, EC 3.1.3.5). Catalysed by 5'-nucleotidase: ATE47_00815; 5'/3'-nucleotidase: ATE47_16970.
Cytidine => CMP. UTP + Cytidine <=> UDP + CMP (R00516). Catalysed by uridine kinase: ATE47_08060.
CMP <=> CDP. ATP + CMP <=> ADP + CDP (R00512, EC 2.7.4.25). Catalysed by CMP/dCMP kinase: ATE47_06860.
dCMP => dUMP. dCMP + H2O <=> dUMP + Ammonia (R01663, EC 3.5.4.12). Catalysed by dCMP deaminase: ATE47_18340.
dCMP => Deoxycytidine. dCMP + H2O <=> Deoxycytidine + Orthophosphate (R01664, EC 3.1.3.5). Catalysed by 5'-nucleotidase: ATE47_00815; 5'/3'-nucleotidase: ATE47_16970.
Deoxycytidine => dCMP. ATP + Deoxycytidine <=> ADP + dCMP (R01666, EC 2.7.1.74). Catalysed by deoxyadenosine/deoxycytidine kinase: ATE47_09290.
dCMP <=> dCDP. ATP + dCMP <=> ADP + dCDP (R01665, EC 2.7.4.25). Catalysed by CMP/dCMP kinase: ATE47_06860.
2'-Deoxy-5-hydroxymethylcytidine-5'-diphosphate => 2'-Deoxy-5-hydroxymethylcytidine-5'-triphosphate. 2'-Deoxy-5-hydroxymethylcytidine-5'-diphosphate + ATP <=> 2'-Deoxy-5-hydroxymethylcytidine-5'-triphosphate + ADP (R00139, EC 2.7.4.6). Catalysed by nucleoside-diphosphate kinase: ATE47_06235.
Deoxycytidine => Deoxyuridine. Deoxycytidine + H2O <=> Deoxyuridine + Ammonia (R02485, EC 3.5.4.5). Catalysed by cytidine deaminase: ATE47_10710.
Cytidine => CMP. GTP + Cytidine <=> GDP + CMP (R00517, EC 2.7.1.48). Catalysed by uridine kinase: ATE47_08060.
Cytidine => CMP. dATP + Cytidine <=> dADP + CMP (R01548). Catalysed by uridine kinase: ATE47_08060.
Cytidine => Uridine. Cytidine + H2O <=> Uridine + Ammonia (R01878, EC 3.5.4.5). Catalysed by cytidine deaminase: ATE47_10710.
Cytidine => CMP. dGTP + Cytidine <=> dGDP + CMP (R02091). Catalysed by uridine kinase: ATE47_08060.
Cytidine => CMP. dCTP + Cytidine <=> dCDP + CMP (R02371). Catalysed by uridine kinase: ATE47_08060.
Cytidine => CMP. dUTP + Cytidine <=> dUDP + CMP (R02372). Catalysed by uridine kinase: ATE47_08060.
3'-UMP => Uridine. 3'-UMP + H2O <=> Uridine + Orthophosphate (R01877, EC 3.1.3.6). Catalysed by 5'/3'-nucleotidase: ATE47_16970.
3'-CMP => Cytidine. 3'-CMP + H2O <=> Cytidine + Orthophosphate (R02370, EC 3.1.3.6). Catalysed by 5'/3'-nucleotidase: ATE47_16970.

This pathway is Pyrimidine metabolism - Chryseobacterium sp. IHB B 17019.
KEGG pathway cih00240
Class: Metabolism > Nucleotide metabolism

Modules complete in this genome
Pyrimidine ribonucleotide biosynthesis, UMP => UDP/UTP,CDP/CTP (M00052)
Deoxyribonucleotide biosynthesis, ADP/GDP/CDP/UDP => dATP/dGTP/dCTP/dUTP (M00053)
